output_orthofinder_from_IAI1 (PaulineGHG/aucomana): fatty acid beta-oxidation VI (peroxisome)
Organism: an organism or community that the file does not name
4 reactions and 5 genes.

reaction | equation | compartment | EC | gene rule | PMID
2,3,4-saturated fatty acyl-CoA synthetase | a 2,3,4-saturated fatty acid + coenzyme A + ATP -> AMP + a 2,3,4-saturated fatty acyl CoA + diphosphate | cytosol | - | SF1423 | -
enoyl-CoA hydratase-isomerase | a (2E)-2-enoyl-CoA + H2O -> a 2,3,4-saturated (3S)-3-hydroxyacyl-CoA | cytosol | - | (SF2419) or (SF3922) | -
putative 3-hydroxyacyl-CoA dehydrogenase | a 2,3,4-saturated (3S)-3-hydroxyacyl-CoA + NAD+ -> NADH + a 2,3,4-saturated 3-oxoacyl-CoA + H+ | cytosol | - | (SF2419) or (SF3922) | -
3-ketoacyl-CoA thiolase (thiolase I) | coenzyme A + a 2,3,4-saturated 3-oxoacyl-CoA -> a 2,3,4-saturated fatty acyl CoA + acetyl-CoA | cytosol | - | (SF3921) or (SF2420) | -